# Cardiolipin Biosynthesis CL(i-15:0/16:0/a-17:0/18:2(9Z,11Z)) (SMP0236019)

Organism: Homo sapiens
Category: Metabolite Pathway / Metabolic

## Description
Cardiolipin (CL) is an important component of the inner mitochondrial membrane where it constitutes about 20% of the total lipid composition. It is essential for the optimal function of numerous enzymes that are involved in mitochondrial energy metabolism (Wikipedia). Cardiolipin biosynthesis occurs mainly in the mitochondria, but there also exists an alternative synthesis route for CDP-diacylglycerol that takes place in the endoplasmic reticulum. This second route may supplement this pathway. All membrane-localized enzymes are coloured dark green in the image. First, dihydroxyacetone phosphate (or glycerone phosphate) from glycolysis is used by the cytosolic enzyme glycerol-3-phosphate dehydrogenase [NAD(+)] to synthesize sn-glycerol 3-phosphate. Second, the mitochondrial outer membrane enzyme glycerol-3-phosphate acyltransferase esterifies an acyl-group to the sn-1 position of sn-glycerol 3-phosphate to form 1-acyl-sn-glycerol 3-phosphate (lysophosphatidic acid or LPA). Third, the enzyme 1-acyl-sn-glycerol-3-phosphate acyltransferase converts LPA into phosphatidic acid (PA or 1,2-diacyl-sn-glycerol 3-phosphate) by esterifying an acyl-group to the sn-2 position of the glycerol backbone. PA is then transferred to the inner mitochondrial membrane to continue cardiolipin synthesis. Fourth, magnesium-dependent phosphatidate cytidylyltransferase catalyzes the conversion of PA into CDP-diacylglycerol. Fifth, CDP-diacylglycerol--glycerol-3-phosphate 3-phosphatidyltransferase synthesizes phosphatidylglycerophosphate (PGP). Sixth, phosphatidylglycerophosphatase and protein-tyrosine phosphatase dephosphorylates PGP to form phosphatidylglycerol (PG). Last, cardiolipin synthase catalyzes the synthesis of cardiolipin by transferring a phosphatidyl group from a second CDP-diacylglycerol to PG. It requires a divalent metal cation cofactor.

## Proteins
Glycerol-3-phosphate dehydrogenase [NAD(+)], cytoplasmic (GPD1, P21695); 1-Acyl-sn-glycerol-3-phosphate acyltransferase epsilon (AGPAT5, Q9NUQ2); Phosphatidate cytidylyltransferase 2 (CDS2, O95674); CDP-diacylglycerol--glycerol-3-phosphate 3-phosphatidyltransferase, mitochondrial (PGS1, Q32NB8); Phosphatidylglycerophosphatase and protein-tyrosine phosphatase 1 (PTPMT1, Q8WUK0); Cardiolipin synthase (CRLS1, Q9UJA2); Glycerol-3-phosphate acyltransferase

## Genes in the diagram
GPAM

## Metabolites
CDP-DG(a-17:0/18:2(9Z,11Z)); Coenzyme A; Cytidine monophosphate; Cytidine triphosphate; Dihydroxyacetone phosphate; Glycerol 3-phosphate; Hydrogen Ion; Isopentadecanoyl-CoA; LysoPA(i-15:0/0:0); NAD; NADH; PA(i-15:0/16:0); PG(16:0/16:0); Phosphate; Pyrophosphate; Water

## Reactions among these elements
1. Dihydroxyacetone phosphate + NADH => Glycerol 3-phosphate + NAD; catalyst: Glycerol-3-phosphate dehydrogenase [NAD(+)], cytoplasmic (GPD1)
2. Isopentadecanoyl-CoA + Glycerol 3-phosphate => Coenzyme A + LysoPA(i-15:0/0:0); catalyst: Glycerol-3-phosphate acyltransferase

## References
PMID 16678169, PMID 21173190, PMID 22409430, PMID 16460752, PMID 24549054, PMID 7772607, PMID 14702039, PMID 17974005